One subsystem of KBase model GCF_000024005.1, a genome-scale metabolic model of Chitinophaga pinensis DSM 2588: 3 reactions and 8 genes.
The model file names no subsystems; reactions are grouped by the subsystem or pathway that their identifiers have in BiGG, VMH, KEGG or MetaCyc, so a group may be only a fragment of its pathway.

- H2O2 + 2 GSH -> 2 H2O + Oxidized glutathione in the cytosol. Glutathione:hydrogen-peroxide oxidoreductase (EC 1.11.1.9), encoded by CPIN_RS04315. KEGG R00274.
- H2O + GSH <-> L-Glutamate + Cys-Gly in the cytosol. glutathione gamma-glutamylaminopeptidase (EC 2.3.2.2, 3.4.19.13), encoded by CPIN_RS06470 and CPIN_RS29315. KEGG R00494.
- H2O + Cys-Gly <-> Glycine + L-Cysteine in the cytosol. L-cysteinylglycine dipeptidase (EC 3.4.11.1, 3.4.11.2, 3.4.11.23), encoded by (CPIN_RS28200 and CPIN_RS08215 and CPIN_RS03120) or CPIN_RS27350 or CPIN_RS07910 or CPIN_RS07910. KEGG R00899.

Genes: CPIN_RS28200, CPIN_RS08215, CPIN_RS03120, CPIN_RS27350, CPIN_RS07910, CPIN_RS04315, CPIN_RS06470, CPIN_RS29315

Subsystem: Glutathione metabolism